Glutathione metabolism in Staphylococcus aureus subsp aureus CIG1267
Subsystem of AGORA2 Staphylococcus aureus subsp aureus CIG1267, a genome-scale metabolic model of Staphylococcus aureus subsp aureus CIG1267, version 2.01. It holds 6 reactions and 4 genes.

- L-3-Cyanoalanine + L-glutamate + proton ⇌ gamma-Glutamyl-beta-cyanoalanine + Water in the cytosol. (5-Glutamyl)-peptide:amino-acid 5-glutamyltransferase (EC 2.3.2.2), encoded by DH62_RS07740. MetaNetX MNXR74185.
- L-3-Cyanoalanine + L-glutamate + 2 proton → gamma-Glutamyl-3-aminopropiononitrile + Carbon dioxide + Water in the cytosol. (5-Glutamyl)-peptide:amino-acid 5-glutamyltransferase (EC 2.3.2.2), encoded by DH62_RS07740. MetaNetX MNXR79647.
- L-cysteinylglycine + Water → L-cysteine + Glycine in the cytosol. Alanyl Aminopeptidase (Cys-Gly) (EC 3.4.11.1, 3.4.11.2, 3.4.11.23, 3.4.13.-, 3.4.13.18), encoded by DH62_RS17460 or DH62_RS11150 or DH62_RS14750. Rhea 28786; KEGG R00899; MetaNetX MNXR95828.
- ATP + L-cysteine + L-glutamate → ADP + gamma-L-Glutamyl-L-cysteine + proton + hydrogenphosphate in the cytosol. Gamma-Glutamylcysteine Synthetase (EC 6.3.2.2), no gene assigned. Rhea 13288; KEGG R00894; MetaNetX MNXR100074.
- ATP + gamma-L-Glutamyl-L-cysteine + Glycine → ADP + Reduced glutathione + proton + hydrogenphosphate in the cytosol. Glutathione Synthetase (EC 6.3.2.3), no gene assigned. Rhea 13560; KEGG R00497; MetaNetX MNXR100450.
- L-cysteinylglycine + L-glutamate → Reduced glutathione + Water in the cytosol. Gamma-glutamyltransferase (EC 2.3.2.2), encoded by DH62_RS07740. MetaNetX MNXR31648.